Clostridium ljungdahlii DSM 13528_GCF_000143685.1.seed (wupeng1998/PEAR): Cysteine and methionine metabolism
Organism: Clostridium ljungdahlii DSM 13528
19 reactions and 26 genes.
The model file names no subsystems; reactions are grouped by the subsystem or pathway that their identifiers have in BiGG, VMH, KEGG or MetaCyc, so a group may be only a fragment of its pathway.

1. acetyl-CoA:L-serine O-acetyltransferase, EC 2.3.1.30
   Acetyl-CoA + L-Serine -> CoA + O-Acetyl-L-serine  (cytosol)
   Genes: WP_013240527.1

2. O3-acetyl-L-serine:hydrogen-sulfide 2-amino-2-carboxyethyltransferase, EC 2.5.1.47, 2.5.1.65
   H2S + O-Acetyl-L-serine -> Acetate + L-Cysteine  (cytosol)
   Genes: WP_013240528.1 or WP_013237492.1

3. L-Cysteine hydrogen-sulfide-lyase (deaminating; pyruvate-forming), EC 4.1.99.1, 4.4.1.1, 4.4.1.28
   H2O + L-Cysteine -> NH3 + Pyruvate + H+ + H2S  (cytosol)
   Genes: WP_013239086.1

4. O4-succinyl-L-homoserine:hydrogen sulfide S-(3-amino-3-carboxypropyl)transferase, EC 2.5.1.-, 2.5.1.48
   H2S + O-Succinyl-L-homoserine -> Succinate + Homocysteine  (cytosol)
   Genes: WP_013237334.1

5. O-Succinyl-L-homoserine succinate-lyase (adding cysteine), EC 2.5.1.48, 4.2.99.9
   L-Cysteine + O-Succinyl-L-homoserine <-> Succinate + H+ + (2R)-2-azaniumyl-4-{[(2R)-2-azaniumyl-2-carboxylatoethyl]sulfanyl}butanoate  (cytosol)
   Genes: WP_013237334.1

6. 5-Methyltetrahydrofolate:L-homocysteine S-methyltransferase, EC 2.1.1.13
   Homocysteine + 5-Methyltetrahydrofolate <-> L-Methionine + Tetrahydrofolate  (cytosol)
   Genes: WP_013237335.1

7. ATP:L-methionine S-adenosyltransferase, EC 2.5.1.6
   H2O + ATP + L-Methionine -> Phosphate + PPi + S-Adenosyl-L-methionine + H+  (cytosol)
   Genes: WP_013236943.1

8. S-Adenosyl-L-methionine:DNA (cytosine-5-)-methyltransferase, EC 2.1.1.37
   S-Adenosyl-L-methionine + DNA cytosine -> S-Adenosyl-homocysteine + H+ + DNA 5-methylcytosine  (cytosol)
   Genes: WP_013239087.1

9. S-Adenosyl-L-homocysteine homocysteinylribohydrolase, EC 3.2.2.9
   H2O + S-Adenosyl-homocysteine <-> Adenine + S-Ribosylhomocysteine  (cytosol)
   Genes: WP_013239308.1 or WP_013238433.1 or WP_013237735.1

10. Methylthioadenosine methylthioribohydrolase, EC 3.2.2.16, 3.2.2.9
   H2O + 5-Methylthioadenosine <-> Adenine + 5-Methylthio-D-ribose  (cytosol)
   Genes: (WP_013239308.1 or WP_013238433.1 or WP_013237735.1) and (WP_013239308.1 or WP_013238433.1 or WP_013237735.1)

11. S-Adenosyl-L-homocysteine hydrolase, EC 3.3.1.1
   H2O + S-Adenosyl-homocysteine -> Homocysteine + Adenosine  (cytosol)

12. S-adenosyl-L-methionine carboxy-lyase [(5-deoxy-5-adenosyl)(3-aminopropyl)methylsulfonium-forming], EC 4.1.1.50
   S-Adenosyl-L-methionine + H+ -> CO2 + S-Adenosylmethioninamine  (cytosol)
   Genes: WP_013238781.1

13. S-Adenosylmethioninamine:putrescine 3-aminopropyltransferase, EC 2.5.1.16
   Putrescine + S-Adenosylmethioninamine -> H+ + 5-Methylthioadenosine + Spermidine  (cytosol)
   Genes: WP_013239464.1

14. S-adenosyl-L-methionine:premithramycin-A3' C-methyltransferase, EC 2.1.1.-
   S-Adenosyl-L-methionine -> S-Adenosyl-homocysteine + H+  (cytosol)

15. O-acetyl-L-homoserine:hydrogen sulfide S-(3-amino-3-carboxypropyl)transferase, EC 2.5.1.49, 4.2.99.10
   H2S + O-Acetyl-L-homoserine -> Acetate + Homocysteine  (cytosol)
   Genes: WP_013237334.1

16. L-Cysteine:2-oxoglutarate aminotransferase, EC 2.6.1.1, 2.6.1.3
   2-Oxoglutarate + L-Cysteine <-> L-Glutamate + Mercaptopyruvate  (cytosol)
   Genes: WP_013238614.1 or WP_013240017.1 or WP_013238985.1 or WP_013239836.1 or WP_013237999.1 or WP_013237147.1 or WP_013238440.1 or WP_013238984.1 or WP_013239577.1 or WP_013240580.1 or WP_013237550.1

17. O-acetyl-L-homoserine acetate-lyase (L-homocysteine forming)
   H2S2O3 + O-Acetyl-L-homoserine + trdrd -> Acetate + H+ + Sulfite + Homocysteine + trdox  (cytosol)
   Genes: WP_013237334.1

18. Succinyl-CoA:L-homoserine O-succinyltransferase, EC 2.3.1.46
   Succinyl-CoA + L-Homoserine -> CoA + O-Succinyl-L-homoserine  (cytosol)
   Genes: WP_013239081.1

19. 3-Sulfino-L-alanine 4-carboxy-lyase, EC 4.1.1.12
   H+ + 3-Sulfinoalanine <-> L-Alanine + Sulfur dioxide  (cytosol)
   Genes: WP_013239956.1

Genes: WP_013240527.1, WP_013239308.1, WP_013238433.1, WP_013237735.1, WP_013240528.1, WP_013237492.1, WP_013237334.1, WP_013239086.1, WP_013236943.1, WP_013238614.1, WP_013240017.1, WP_013238985.1, WP_013239836.1, WP_013237999.1, WP_013237147.1, WP_013238440.1, WP_013238984.1, WP_013239577.1, WP_013240580.1, WP_013237550.1, WP_013239087.1, WP_013237335.1, WP_013239464.1, WP_013239081.1, WP_013238781.1, WP_013239956.1